A KEGG organism pathway
Organism: Streptomyces sp. Go40/10 (Prokaryotes > Bacteria > Actinomycetota > Streptomyces)
Derived from the reference map by orthology, which does not show that the pathway is active here.
Only part of this genome's gene assignments is listed here.

[Reaction sequence 1]
1) Pyruvate + Thiamin diphosphate => 2-(alpha-Hydroxyethyl)thiamine diphosphate. Pyruvate + Thiamin diphosphate <=> 2-(alpha-Hydroxyethyl)thiamine diphosphate + CO2 (R00014, EC 1.2.4.1). Catalysed by pyruvate dehydrogenase E1 component: aceE (KBP30_27610), aceE (KBP30_28810).
2) 2-(alpha-Hydroxyethyl)thiamine diphosphate + Enzyme N6-(lipoyl)lysine <=> [Dihydrolipoyllysine-residue acetyltransferase] S-acetyldihydrolipoyllysine + Thiamin diphosphate (R03270, EC 1.2.4.1). Catalysed by pyruvate dehydrogenase E1 component: aceE.
3) [Dihydrolipoyllysine-residue acetyltransferase] S-acetyldihydrolipoyllysine => Acetyl-CoA + Enzyme N6-(dihydrolipoyl)lysine. Acetyl-CoA + Enzyme N6-(dihydrolipoyl)lysine <=> CoA + [Dihydrolipoyllysine-residue acetyltransferase] S-acetyldihydrolipoyllysine (R02569, EC 2.3.1.12). Catalysed by pyruvate dehydrogenase E2 component (dihydrolipoyllysine-residue acetyltransferase): sucB (KBP30_28820).
  Alternative to steps 1-3: Pyruvate => Acetyl-CoA. Pyruvate + CoA + NAD+ <=> Acetyl-CoA + CO2 + NADH + H+ (R00209, EC 1.2.1.104). Catalysed by pyruvate dehydrogenase E1 component: aceE; dihydrolipoyl dehydrogenase: lpdA (KBP30_10710), lpdA (KBP30_28825); pyruvate dehydrogenase E2 component (dihydrolipoyllysine-residue acetyltransferase): sucB.
4) Enzyme N6-(dihydrolipoyl)lysine <=> Enzyme N6-(lipoyl)lysine. Enzyme N6-(dihydrolipoyl)lysine + NAD+ <=> Enzyme N6-(lipoyl)lysine + NADH + H+ (R07618, EC 1.8.1.4). Catalysed by dihydrolipoyl dehydrogenase: lpdA.

[Reaction sequence 2]
1) Octanoyl-[acp] => [Lipoyl-carrier protein E2]-N6-octanoyl-L-lysine. Octanoyl-[acp] + Lipoyl-carrier protein E2 <=> [Lipoyl-carrier protein E2]-N6-octanoyl-L-lysine + Acyl-carrier protein (R12427, EC 2.3.1.181). Catalysed by lipoyl(octanoyl) transferase: lipB (KBP30_28765).
2) [Lipoyl-carrier protein E2]-N6-octanoyl-L-lysine => Enzyme N6-(dihydrolipoyl)lysine. [Lipoyl-carrier protein E2]-N6-octanoyl-L-lysine + [Fe-S] cluster scaffold protein carrying a [4Fe-4S]2+ cluster + 2 S-Adenosyl-L-methionine + 2 Reduced [2Fe-2S] ferredoxin + 8 H+ <=> Enzyme N6-(dihydrolipoyl)lysine + [Fe-S] cluster scaffold protein + 2 Hydrogen sulfide + 4 Fe2+ + 2 L-Methionine + 2 5'-Deoxyadenosine + 2 Oxidized [2Fe-2S] ferredoxin (R12423, EC 2.8.1.8). Catalysed by lipoyl synthase: lipA (KBP30_28760).
3) From the substrate of step 1: Octanoyl-[acp] => [Glycine cleavage system H]-N6-octanoyl-L-lysine. Octanoyl-[acp] + Glycine cleavage system H <=> [Glycine cleavage system H]-N6-octanoyl-L-lysine + Acyl-carrier protein (R12428, EC 2.3.1.181). Catalysed by lipoyl(octanoyl) transferase: lipB.
4) [Glycine cleavage system H]-N6-octanoyl-L-lysine => Dihydrolipoylprotein. [Glycine cleavage system H]-N6-octanoyl-L-lysine + [Fe-S] cluster scaffold protein carrying a [4Fe-4S]2+ cluster + 2 S-Adenosyl-L-methionine + 2 Reduced [2Fe-2S] ferredoxin + 8 H+ <=> Dihydrolipoylprotein + [Fe-S] cluster scaffold protein + 2 Hydrogen sulfide + 4 Fe2+ + 2 L-Methionine + 2 5'-Deoxyadenosine + 2 Oxidized [2Fe-2S] ferredoxin (R12424, EC 2.8.1.8). Catalysed by lipoyl synthase: lipA.

[Reaction sequence 3]
1) Glycine + Lipoylprotein <=> [Protein]-S8-aminomethyldihydrolipoyllysine + CO2 (R03425, EC 1.4.4.2). Catalysed by glycine cleavage system P protein (glycine dehydrogenase): gcvP (KBP30_33495).
2) [Protein]-S8-aminomethyldihydrolipoyllysine + Tetrahydrofolate <=> Dihydrolipoylprotein + 5,10-Methylenetetrahydrofolate + Ammonia (R04125, EC 2.1.2.10). Catalysed by glycine cleavage system T protein (aminomethyltransferase): gcvT (KBP30_13610).
3) Dihydrolipoylprotein <=> Lipoylprotein. Dihydrolipoylprotein + NAD+ <=> Lipoylprotein + NADH + H+ (R03815, EC 1.8.1.4). Catalysed by dihydrolipoyl dehydrogenase: lpdA.
4) From the substrate of step 2: Glycine + Tetrahydrofolate => Ammonia + 5,10-Methylenetetrahydrofolate. Glycine + Tetrahydrofolate + NAD+ <=> 5,10-Methylenetetrahydrofolate + Ammonia + CO2 + NADH + H+ (R01221, EC 1.4.1.27). Catalysed by glycine cleavage system P protein (glycine dehydrogenase): gcvP; dihydrolipoyl dehydrogenase: lpdA; glycine cleavage system T protein (aminomethyltransferase): gcvT; glycine cleavage system H protein: gcvH (KBP30_13615).

[Further reactions]
  Links Enzyme N6-(dihydrolipoyl)lysine + 2-Methylpropanoyl-CoA and [Dihydrolipoyllysine-residue (2-methylpropanoyl)transferase] S-(2-methylpropanoyl)dihydrolipoyllysine. 2-Methylpropanoyl-CoA + Enzyme N6-(dihydrolipoyl)lysine <=> CoA + [Dihydrolipoyllysine-residue (2-methylpropanoyl)transferase] S-(2-methylpropanoyl)dihydrolipoyllysine (R02662, EC 2.3.1.168). Catalysed by 2-oxoisovalerate dehydrogenase E2 component (dihydrolipoyl transacylase): KBP30_21425, KBP30_21485.
  Links Enzyme N6-(dihydrolipoyl)lysine + (S)-2-Methylbutanoyl-CoA and [Dihydrolipoyllysine-residue (2-methylpropanoyl)transferase] S-(2-methylbutanoyl)dihydrolipoyllysine. (S)-2-Methylbutanoyl-CoA + Enzyme N6-(dihydrolipoyl)lysine <=> CoA + [Dihydrolipoyllysine-residue (2-methylpropanoyl)transferase] S-(2-methylbutanoyl)dihydrolipoyllysine (R03174, EC 2.3.1.168). Catalysed by 2-oxoisovalerate dehydrogenase E2 component (dihydrolipoyl transacylase): KBP30_21425, KBP30_21485.
  Links Enzyme N6-(dihydrolipoyl)lysine + 3-Methylbutanoyl-CoA and [Dihydrolipoyllysine-residue (2-methylpropanoyl)transferase] S-(3-methylbutanoyl)dihydrolipoyllysine. 3-Methylbutanoyl-CoA + Enzyme N6-(dihydrolipoyl)lysine <=> CoA + [Dihydrolipoyllysine-residue (2-methylpropanoyl)transferase] S-(3-methylbutanoyl)dihydrolipoyllysine (R04097, EC 2.3.1.168). Catalysed by 2-oxoisovalerate dehydrogenase E2 component (dihydrolipoyl transacylase): KBP30_21425, KBP30_21485.
  2-Oxoglutarate + Thiamin diphosphate => 3-Carboxy-1-hydroxypropyl-ThPP. 2-Oxoglutarate + Thiamin diphosphate <=> 3-Carboxy-1-hydroxypropyl-ThPP + CO2 (R00621, EC 1.2.4.2). Catalysed by multifunctional 2-oxoglutarate metabolism enzyme: KBP30_14840.
  3-Carboxy-1-hydroxypropyl-ThPP + Enzyme N6-(lipoyl)lysine <=> [Dihydrolipoyllysine-residue succinyltransferase] S-succinyldihydrolipoyllysine + Thiamin diphosphate (R03316, EC 1.2.4.2). Catalysed by multifunctional 2-oxoglutarate metabolism enzyme: KBP30_14840.
  Links Thiamin diphosphate + 3-Methyl-2-oxobutanoic acid and 2-Methyl-1-hydroxypropyl-ThPP. 3-Methyl-2-oxobutanoic acid + Thiamin diphosphate <=> 2-Methyl-1-hydroxypropyl-ThPP + CO2 (R07599, EC 1.2.4.4). Catalysed by 2-oxoisovalerate dehydrogenase E1 component subunit alpha: pdhA (KBP30_21415), pdhA (KBP30_21475); 2-oxoisovalerate dehydrogenase E1 component subunit beta: KBP30_21420, KBP30_21480.
  Links 2-Methyl-1-hydroxypropyl-ThPP + Enzyme N6-(lipoyl)lysine and Thiamin diphosphate + [Dihydrolipoyllysine-residue (2-methylpropanoyl)transferase] S-(2-methylpropanoyl)dihydrolipoyllysine. 2-Methyl-1-hydroxypropyl-ThPP + Enzyme N6-(lipoyl)lysine <=> [Dihydrolipoyllysine-residue (2-methylpropanoyl)transferase] S-(2-methylpropanoyl)dihydrolipoyllysine + Thiamin diphosphate (R07600, EC 1.2.4.4). Catalysed by 2-oxoisovalerate dehydrogenase E1 component subunit alpha: pdhA; 2-oxoisovalerate dehydrogenase E1 component subunit beta: KBP30_21420, KBP30_21480.
  Links Thiamin diphosphate + 4-Methyl-2-oxopentanoate and 3-Methyl-1-hydroxybutyl-ThPP. 4-Methyl-2-oxopentanoate + Thiamin diphosphate <=> 3-Methyl-1-hydroxybutyl-ThPP + CO2 (R07601, EC 1.2.4.4). Catalysed by 2-oxoisovalerate dehydrogenase E1 component subunit alpha: pdhA; 2-oxoisovalerate dehydrogenase E1 component subunit beta: KBP30_21420, KBP30_21480.
  Links 3-Methyl-1-hydroxybutyl-ThPP + Enzyme N6-(lipoyl)lysine and Thiamin diphosphate + [Dihydrolipoyllysine-residue (2-methylpropanoyl)transferase] S-(3-methylbutanoyl)dihydrolipoyllysine. 3-Methyl-1-hydroxybutyl-ThPP + Enzyme N6-(lipoyl)lysine <=> [Dihydrolipoyllysine-residue (2-methylpropanoyl)transferase] S-(3-methylbutanoyl)dihydrolipoyllysine + Thiamin diphosphate (R07602, EC 1.2.4.4). Catalysed by 2-oxoisovalerate dehydrogenase E1 component subunit alpha: pdhA; 2-oxoisovalerate dehydrogenase E1 component subunit beta: KBP30_21420, KBP30_21480.
  Links Thiamin diphosphate + (S)-3-Methyl-2-oxopentanoic acid and 2-Methyl-1-hydroxybutyl-ThPP. (S)-3-Methyl-2-oxopentanoic acid + Thiamin diphosphate <=> 2-Methyl-1-hydroxybutyl-ThPP + CO2 (R07603, EC 1.2.4.4). Catalysed by 2-oxoisovalerate dehydrogenase E1 component subunit alpha: pdhA; 2-oxoisovalerate dehydrogenase E1 component subunit beta: KBP30_21420, KBP30_21480.
  Links 2-Methyl-1-hydroxybutyl-ThPP + Enzyme N6-(lipoyl)lysine and Thiamin diphosphate + [Dihydrolipoyllysine-residue (2-methylpropanoyl)transferase] S-(2-methylbutanoyl)dihydrolipoyllysine. 2-Methyl-1-hydroxybutyl-ThPP + Enzyme N6-(lipoyl)lysine <=> [Dihydrolipoyllysine-residue (2-methylpropanoyl)transferase] S-(2-methylbutanoyl)dihydrolipoyllysine + Thiamin diphosphate (R07604, EC 1.2.4.4). Catalysed by 2-oxoisovalerate dehydrogenase E1 component subunit alpha: pdhA; 2-oxoisovalerate dehydrogenase E1 component subunit beta: KBP30_21420, KBP30_21480.
  [Dihydrolipoyllysine-residue succinyltransferase] S-succinyldihydrolipoyllysine => Succinyl-CoA + Enzyme N6-(dihydrolipoyl)lysine. Succinyl-CoA + Enzyme N6-(dihydrolipoyl)lysine <=> CoA + [Dihydrolipoyllysine-residue succinyltransferase] S-succinyldihydrolipoyllysine (R02570, EC 2.3.1.61). Catalysed by multifunctional 2-oxoglutarate metabolism enzyme: KBP30_14840.
  (R)-Lipoate => Lipoyl-AMP. ATP + (R)-Lipoate <=> Diphosphate + Lipoyl-AMP (R07770, EC 6.3.1.20). Catalysed by lipoate---protein ligase: KBP30_08690.
  Octanoic acid => [Lipoyl-carrier protein E2]-N6-octanoyl-L-lysine. ATP + Octanoic acid + Lipoyl-carrier protein E2 <=> [Lipoyl-carrier protein E2]-N6-octanoyl-L-lysine + AMP + Diphosphate (R12429, EC 6.3.1.20). Catalysed by lipoate---protein ligase: KBP30_08690.
  (R)-Lipoate => Lipoylprotein. ATP + (R)-Lipoate + Glycine cleavage system H <=> Lipoylprotein + AMP + Diphosphate (R12433, EC 6.3.1.20). Catalysed by lipoate---protein ligase: KBP30_08690.
  Dihydrolipoate => Dihydrolipoyl-AMP. ATP + Dihydrolipoate <=> Dihydrolipoyl-AMP + Diphosphate (R12434). Catalysed by lipoate---protein ligase: KBP30_08690.
  (R)-Lipoate => Enzyme N6-(lipoyl)lysine. ATP + (R)-Lipoate + Lipoyl-carrier protein E2 <=> Enzyme N6-(lipoyl)lysine + AMP + Diphosphate (R12449, EC 6.3.1.20). Catalysed by lipoate---protein ligase: KBP30_08690.

This pathway is Lipoic acid metabolism - Streptomyces sp. Go40/10.
KEGG pathway stgo00785
Class: Metabolism > Metabolism of cofactors and vitamins

[Modules complete in this genome]
  Glycine cleavage system (M00621)
  Pyruvate oxidation, pyruvate => acetyl-CoA (M00307)
  Lipoic acid biosynthesis, plants and bacteria, octanoyl-ACP => dihydrolipoyl-E2/H (M00881)
